Transport, Inner Membrane in an organism or community that the file does not name (part 3 of 3)
Subsystem of SRR9219937.asm1 (Gibbons-Lab/2021_microbiome_course_data), a genome-scale metabolic model of an organism or community that the file does not name. It holds 405 reactions and 337 genes.
The model file names no subsystems; reactions are grouped by the subsystem or pathway that their identifiers have in BiGG, VMH, KEGG or MetaCyc, so a group may be only a fragment of its pathway.

268. 3-phenylpropionate transport via proton symport, reversible (periplasm)
   H+ [periplasm] + Phenylpropanoate [periplasm] -> H+ [cytosol] + Phenylpropanoate [cytosol]
   Genes: k141_206_14

269. L-Prolinylglycine (Pro-Gly) transport via ABC system (periplasm)
   ATP [cytosol] + H2O [cytosol] + L-Prolinylglycine [periplasm] -> ADP [cytosol] + H+ [cytosol] + Phosphate [cytosol] + L-Prolinylglycine [cytosol]
   Genes: k141_130_18 and k141_130_19 and k141_130_20 and k141_130_21 and k141_130_22

270. L-proline transport via ABC system (periplasm)
   ATP [cytosol] + H2O [cytosol] + L-Proline [periplasm] -> ADP [cytosol] + H+ [cytosol] + Phosphate [cytosol] + L-Proline [cytosol]
   Genes: k141_230_78 or (k141_118_31 and k141_118_32) or (k141_229_28 and k141_229_29 and k141_229_30) or (k141_230_76 and k141_230_77 and k141_230_78) or (k141_167_54 and k141_167_55 and k141_167_56 and k141_167_57)

271. L-proline reversible transport via proton symport (periplasm)
   H+ [periplasm] + L-Proline [periplasm] -> H+ [cytosol] + L-Proline [cytosol]
   Genes: k141_216_11 or k141_59_95

272. Na+/Proline-L symporter (periplasm)
   Sodium [periplasm] + L-Proline [periplasm] -> Sodium [cytosol] + L-Proline [cytosol]
   Genes: k141_15_24

273. Psicoselysine transport via proton symport (periplasm)
   H+ [periplasm] + Psicoselysine [periplasm] -> H+ [cytosol] + Psicoselysine [cytosol]
   Genes: k141_53_57

274. Pseudouridine transport via permease
   Pseudouridine [periplasm] -> Pseudouridine [cytosol]
   Genes: k141_118_66

275. Putrescine transport via ABC system (periplasm), EC 3.6.3.31
   ATP [cytosol] + H2O [cytosol] + Putrescine [periplasm] -> ADP [cytosol] + H+ [cytosol] + Phosphate [cytosol] + Putrescine [cytosol]
   Genes: k141_220_34 or (k141_220_33 and k141_220_34) or (k141_38_40 and k141_84_15) or (k141_220_33 and k141_220_34 and k141_220_36) or (k141_220_33 and k141_220_34 and k141_220_35 and k141_220_36) or (k141_38_38 and k141_38_39 and k141_38_40 and k141_38_41) or (k141_84_15 and k141_84_16 and k141_84_17 and k141_84_18)

276. Putrescine/ornithine antiporter (periplasm)
   Ornithine [cytosol] + Putrescine [periplasm] <-> Ornithine [periplasm] + Putrescine [cytosol]
   Genes: k141_18_101

277. Arginine/ornithine antiporter (periplasm)
   L-Arginine [periplasm] + Ornithine [cytosol] <-> L-Arginine [cytosol] + Ornithine [periplasm]
   Genes: k141_94_8

278. Arginine/agmatine antiport (periplasm)
   Agmatine [cytosol] + L-Arginine [periplasm] <-> Agmatine [periplasm] + L-Arginine [cytosol]
   Genes: k141_216_6

279. L-arginine transport out via proton antiport (cytoplasm to periplasm)
   L-Arginine [cytosol] + H+ [periplasm] -> L-Arginine [periplasm] + H+ [cytosol]
   Genes: k141_194_61

280. L-arginine transport via ABC system (periplasm), EC 3.6.3.21
   L-Arginine [periplasm] + ATP [cytosol] + H2O [cytosol] -> ADP [cytosol] + L-Arginine [cytosol] + H+ [cytosol] + Phosphate [cytosol]
   Genes: (k141_167_57 and k141_232_118) or (k141_176_68 and k141_176_69 and k141_176_70) or (k141_167_54 and k141_167_55 and k141_167_56 and k141_167_57) or (k141_176_66 and k141_176_68 and k141_176_69 and k141_176_70) or (k141_38_45 and k141_38_46 and k141_38_47 and k141_38_48) or (k141_38_44 and k141_38_45 and k141_38_46 and k141_38_47 and k141_38_48)

281. L lysine transport in via proton symport  periplasm
   L-Arginine [periplasm] + H+ [periplasm] -> L-Arginine [cytosol] + H+ [cytosol]
   Genes: k141_118_58

282. Ornithine transport via ABC system (periplasm), EC 3.6.3.21
   ATP [cytosol] + H2O [cytosol] + Ornithine [periplasm] -> ADP [cytosol] + H+ [cytosol] + Ornithine [cytosol] + Phosphate [cytosol]
   Genes: (k141_176_68 and k141_176_69 and k141_176_70) or (k141_176_66 and k141_176_68 and k141_176_69 and k141_176_70) or (k141_176_68 and k141_176_69 and k141_176_70 and k141_38_44)

283. Putrescine transport in via proton symport
   H+ [periplasm] + Putrescine [periplasm] -> H+ [cytosol] + Putrescine [cytosol]
   Genes: k141_18_101 or k141_191_51 or k141_193_17

284. Pyridoxamine import
   Pyridoxamine [periplasm] -> Pyridoxamine [cytosol]

285. Pyridoxine import
   Pyridoxine [periplasm] -> Pyridoxine [cytosol]

286. Pyridoxal import
   Pyridoxal [periplasm] -> Pyridoxal [cytosol]

287. Pyruvate reversible transport via proton symport (periplasm)
   H+ [periplasm] + Pyruvate [periplasm] -> H+ [cytosol] + Pyruvate [cytosol]
   Genes: k141_216_56

288. Pyruvate transport via sodium symport
   Sodium [periplasm] + Pyruvate [periplasm] -> Sodium [cytosol] + Pyruvate [cytosol]
   Genes: k141_216_56

289. P methyltoluene passive diffusion
   P-methyltoluene [periplasm] -> P-methyltoluene [cytosol]

290. Quinateproton symport transport
   H+ [periplasm] + Quinate [periplasm] -> H+ [cytosol] + Quinate [cytosol]
   Genes: k141_94_33

291. D-ribose transport via ABC system (periplasm), EC 3.6.3.17
   ATP [cytosol] + H2O [cytosol] + D-Ribose [periplasm] -> ADP [cytosol] + H+ [cytosol] + Phosphate [cytosol] + D-Ribose [cytosol]
   Genes: k141_118_51 or (k141_106_110 and k141_106_111 and k141_106_112) or (k141_106_110 and k141_106_112 and k141_106_113) or (k141_206_3 and k141_65_4 and k141_65_5) or (k141_216_33 and k141_216_34 and k141_216_35) or (k141_65_2 and k141_65_3 and k141_65_4) or (k141_106_110 and k141_106_111 and k141_106_112 and k141_106_113) or (k141_65_2 and k141_65_3 and k141_65_4 and k141_65_5)

292. L-rhamnose transport via proton symport (periplasm)
   H+ [periplasm] + L-Rhamnose [periplasm] -> H+ [cytosol] + L-Rhamnose [cytosol]
   Genes: k141_1_57

293. Salmochelin S4 transport via ABC system periplasm
   ATP [cytosol] + H2O [cytosol] + Salmochelin-S4 [cytosol] -> ADP [cytosol] + H+ [cytosol] + Phosphate [cytosol] + Salmochelin-S4 [periplasm]
   Genes: k141_38_97 or k141_59_49

294. Salmochelin SX facilitated transport periplasm
   Salmochelin-SX [periplasm] <-> Salmochelin-SX [cytosol]

295. Shikimate transport in via proton symport (periplasm)
   H+ [periplasm] + Shikimate [periplasm] -> H+ [cytosol] + Shikimate [cytosol]
   Genes: k141_106_14 or k141_88_11 or k141_94_33

296. Sulfite transport via ABC system (periplasm)
   ATP [cytosol] + H2O [cytosol] + Sulfite [periplasm] -> ADP [cytosol] + H+ [cytosol] + Phosphate [cytosol] + Sulfite [cytosol]
   Genes: k141_1_67 and k141_23_101 and k141_23_102 and k141_23_103

297. Sulfate transport via sodium symport
   Sodium [periplasm] + Sulfate [periplasm] -> Sodium [cytosol] + Sulfate [cytosol]
   Genes: k141_176_84

298. Sulfoacetate transport via ABC system (periplasm)
   ATP [cytosol] + H2O [cytosol] + Sulfoacetate [periplasm] -> ADP [cytosol] + H+ [cytosol] + Phosphate [cytosol] + Sulfoacetate [cytosol]
   Genes: k141_38_119 or k141_59_126 or (k141_38_116 and k141_38_119) or (k141_59_125 and k141_59_126) or (k141_38_116 and k141_38_117 and k141_38_119) or (k141_59_125 and k141_59_126 and k141_59_127)

299. D-tartrate transport via proton symport (3 H) (periplasm)
   3 H+ [periplasm] + D-tartrate [periplasm] -> 3 H+ [cytosol] + D-tartrate [cytosol]
   Genes: k141_61_5

300. Taurine transport via ABC system (periplasm), EC 3.6.3.36
   ATP [cytosol] + H2O [cytosol] + Taurine [periplasm] -> ADP [cytosol] + H+ [cytosol] + Phosphate [cytosol] + Taurine [cytosol]
   Genes: k141_59_126 or (k141_59_125 and k141_59_126) or (k141_38_116 and k141_38_117 and k141_38_119) or (k141_59_125 and k141_59_126 and k141_59_127)

301. Thiocyanate transport via diffusion  periplasm to periplasm
   Thiocyanate [periplasm] <-> Thiocyanate [cytosol]
   Genes: none (spontaneous)

302. Thymidine transport in via proton symport (periplasm)
   H+ [periplasm] + Thymidine [periplasm] -> H+ [cytosol] + Thymidine [cytosol]
   Genes: k141_122_9 or k141_176_1

303. Thiamine transport via ABC system (periplasm)
   ATP [cytosol] + H2O [cytosol] + Thiamin [periplasm] -> ADP [cytosol] + H+ [cytosol] + Phosphate [cytosol] + Thiamin [cytosol]
   Genes: k141_196_132 and k141_196_133 and k141_196_134

304. Thymine transport out via proton antiport  periplasm
   H+ [periplasm] + Thymine [periplasm] -> H+ [cytosol] + Thymine [cytosol]
   Genes: k141_41_13

305. Trinitrotoluene transport via diffusion  periplasm to cytosol  irreversible
   2 4 6 Trinitrotoluene [periplasm] -> 2 4 6 Trinitrotoluene [cytosol]

306. Tetracycline transport
   H+ [periplasm] + Tetracycline [periplasm] -> H+ [cytosol] + Tetracycline [cytosol]

307. Uric acid transporter
   H+ [periplasm] + Urate [periplasm] -> H+ [cytosol] + Urate [cytosol]
   Genes: k141_194_24

308. Uracil transport in via proton symport (periplasm)
   H+ [periplasm] + Uracil [periplasm] -> H+ [cytosol] + Uracil [cytosol]
   Genes: k141_15_14 or k141_194_24 or k141_23_15 or k141_97_60

309. Urea transport via facilitate diffusion (periplasm)
   Urea [periplasm] <-> Urea [cytosol]
   Genes: k141_1_77

310. Uridine transport in via proton symport (periplasm)
   H+ [periplasm] + Uridine [periplasm] -> H+ [cytosol] + Uridine [cytosol]
   Genes: k141_122_9 or k141_176_1

311. Xanthine transport in via proton symport (periplasm)
   H+ [periplasm] + Xanthine [periplasm] -> H+ [cytosol] + Xanthine [cytosol]
   Genes: k141_194_19 or k141_194_24 or k141_23_15 or k141_97_60

312. Xanthosine transport via proton symport (periplasm)
   H+ [periplasm] + Xanthosine [periplasm] -> H+ [cytosol] + Xanthosine [cytosol]
   Genes: k141_86_6

313. L-xylulose transport in via proton symport (periplasm)
   H+ [periplasm] + L-Xylulose [periplasm] -> H+ [cytosol] + L-Xylulose [cytosol]
   Genes: k141_14_18 and k141_14_19 and k141_14_20

314. D-xylose transport via ABC system (periplasm)
   ATP [cytosol] + H2O [cytosol] + D-Xylose [periplasm] -> ADP [cytosol] + H+ [cytosol] + Phosphate [cytosol] + D-Xylose [cytosol]
   Genes: k141_14_6 and k141_14_7 and k141_14_8

315. D-xylose transport in via proton symport (periplasm)
   H+ [periplasm] + D-Xylose [periplasm] -> H+ [cytosol] + D-Xylose [cytosol]
   Genes: k141_216_96 or k141_97_63

316. 4-hydroxybenzoate transport out via antiporter
   4-Hydroxybenzoate [cytosol] + H+ [periplasm] -> 4-Hydroxybenzoate [periplasm] + H+ [cytosol]
   Genes: k141_167_27 and k141_167_28

317. UHBZ1t LPAREN pp RPAREN
   4-Hydroxybenzoate [periplasm] + H+ [periplasm] -> 4-Hydroxybenzoate [cytosol] + H+ [cytosol]
   Genes: k141_59_135

318. Autoinducer-2 ABC transporter
   ATP [cytosol] + H2O [cytosol] + (2R,4S)-2-methyl-2,3,3,4-tetrahydroxytetrahydrofuran [periplasm] -> ADP [cytosol] + H+ [cytosol] + (2R,4S)-2-methyl-2,3,3,4-tetrahydroxytetrahydrofuran [cytosol] + Phosphate [cytosol]
   Genes: k141_153_6 and k141_153_7 and k141_153_8 and k141_153_9

319. Quorum signal AI-2 exporter
   (2R,4S)-2-methyl-2,3,3,4-tetrahydroxytetrahydrofuran [cytosol] -> (2R,4S)-2-methyl-2,3,3,4-tetrahydroxytetrahydrofuran [periplasm]
   Genes: k141_94_12

320. L-alanine transport via ABC system (periplasm)
   L-Alanine [periplasm] + ATP [cytosol] + H2O [cytosol] -> ADP [cytosol] + L-Alanine [cytosol] + H+ [cytosol] + Phosphate [cytosol]
   Genes: (k141_229_28 and k141_229_29 and k141_229_30) or (k141_229_24 and k141_229_27 and k141_229_28 and k141_229_29 and k141_229_30) or (k141_229_26 and k141_229_27 and k141_229_28 and k141_229_29 and k141_229_30)

321. L-alanine export via facilited diffusion
   L-Alanine [cytosol] -> L-Alanine [periplasm]
   Genes: k141_230_85

322. L-alanine transport in via proton symport (periplasm)
   L-Alanine [periplasm] + H+ [periplasm] -> L-Alanine [cytosol] + H+ [cytosol]
   Genes: k141_106_95 or k141_77_5 or k141_83_32

323. L-alanine transport in via sodium symport (periplasm)
   L-Alanine [periplasm] + Sodium [periplasm] -> L-Alanine [cytosol] + Sodium [cytosol]
   Genes: k141_196_73

324. L-arabinose transport via ABC system (periplasm), EC 3.6.3.17
   L-Arabinose [periplasm] + ATP [cytosol] + H2O [cytosol] -> ADP [cytosol] + L-Arabinose [cytosol] + H+ [cytosol] + Phosphate [cytosol]
   Genes: k141_232_102 and k141_232_103 and k141_232_104

325. L-arabinose transport via proton antiport (periplasm)
   L-Arabinose [cytosol] + H+ [periplasm] -> L-Arabinose [periplasm] + H+ [cytosol]
   Genes: k141_94_49

326. L-arabinose transport via proton symport (periplasm)
   L-Arabinose [periplasm] + H+ [periplasm] -> L-Arabinose [cytosol] + H+ [cytosol]
   Genes: k141_217_13

327. Lysine/Cadaverine antiporter (periplasm)
   1,5-Diaminopentane [cytosol] + H+ [periplasm] + L-Lysine [periplasm] -> 1,5-Diaminopentane [periplasm] + H+ [cytosol] + L-Lysine [cytosol]
   Genes: k141_216_6

328. L-lysine transport out via proton antiport (cytoplasm to periplasm)
   H+ [periplasm] + L-Lysine [cytosol] -> H+ [cytosol] + L-Lysine [periplasm]
   Genes: k141_194_61 or k141_38_58

329. L-lysine transport via ABC system (periplasm), EC 3.6.3.21
   ATP [cytosol] + H2O [cytosol] + L-Lysine [periplasm] -> ADP [cytosol] + H+ [cytosol] + L-Lysine [cytosol] + Phosphate [cytosol]
   Genes: (k141_167_57 and k141_232_118) or (k141_176_68 and k141_176_69 and k141_176_70) or (k141_167_57 and k141_176_66 and k141_176_68 and k141_38_45) or (k141_176_66 and k141_176_68 and k141_176_69 and k141_176_70) or (k141_176_68 and k141_176_69 and k141_176_70 and k141_38_44)

330. L-lysine transport in via proton symport (periplasm)
   H+ [periplasm] + L-Lysine [periplasm] -> H+ [cytosol] + L-Lysine [cytosol]
   Genes: k141_118_58

331. Cadmium (Cd+2) transport out via proton antiport (periplasm)
   Cadmium [cytosol] + H+ [periplasm] + Potassium [periplasm] -> Cadmium [periplasm] + H+ [cytosol] + Potassium [cytosol]
   Genes: k141_41_47 or k141_77_42 or (k141_1_64 and k141_41_47)

332. Ammonium transport out via K+ antiport (periplasm)
   Potassium [cytosol] + Ammonium [periplasm] -> Potassium [periplasm] + Ammonium [cytosol]
   Genes: k141_59_46

333. Cobalt transport out via proton antiporter (periplasm)
   Co2+ [cytosol] + H+ [periplasm] + Potassium [periplasm] -> Co2+ [periplasm] + H+ [cytosol] + Potassium [cytosol]
   Genes: k141_41_47 or k141_77_42 or (k141_1_64 and k141_41_47)

334. Iron(II) transport out via antiport (periplasm)
   Fe2+ [cytosol] + H+ [periplasm] + Potassium [periplasm] -> Fe2+ [periplasm] + H+ [cytosol] + Potassium [cytosol]
   Genes: k141_41_47 or (k141_1_64 and k141_41_47)

335. Iron (II) transport via ABC system (GTP) (periplasm)
   Fe2+ [periplasm] + GTP [cytosol] + H2O [cytosol] -> Fe2+ [cytosol] + GDP [cytosol] + H+ [cytosol] + Phosphate [cytosol]
   Genes: k141_53_19

336. H+/K+ gastric/non-gastric P-ATPase and ABC ATPase (periplasm), EC 3.6.3.10, 3.6.3.12
   ATP [cytosol] + H2O [cytosol] + Potassium [periplasm] -> ADP [cytosol] + H+ [periplasm] + Potassium [cytosol] + Phosphate [cytosol]
   Genes: k141_18_107 and k141_18_108 and k141_18_109

337. Nickel transport out via antiport (periplasm)
   H+ [periplasm] + Potassium [periplasm] + Nickel [cytosol] -> H+ [cytosol] + Potassium [cytosol] + Nickel [periplasm]
   Genes: k141_41_47 or k141_77_42 or (k141_1_64 and k141_41_47)

338. Zinc transport out via antiport (periplasm)
   H+ [periplasm] + Potassium [periplasm] + Zinc [cytosol] -> H+ [cytosol] + Potassium [cytosol] + Zinc [periplasm]
   Genes: k141_41_47 or k141_77_42 or (k141_1_64 and k141_41_47)

339. Choline transport via ABC system (periplasm)
   ATP [cytosol] + Choline [periplasm] + H2O [cytosol] -> ADP [cytosol] + Choline [cytosol] + H+ [cytosol] + Phosphate [cytosol]
   Genes: (k141_118_31 and k141_118_32) or (k141_230_77 and k141_230_78) or (k141_118_31 and k141_118_32 and k141_118_33) or (k141_118_31 and k141_118_32 and k141_118_33 and k141_118_34)

340. Choline transport via proton antiport (periplasm)
   Choline [cytosol] + H+ [periplasm] -> Choline [periplasm] + H+ [cytosol]
   Genes: k141_232_137

341. Choline transport via proton symport (periplasm)
   Choline [periplasm] + H+ [periplasm] -> Choline [cytosol] + H+ [cytosol]
   Genes: k141_232_5 or k141_59_173

342. Choline  sodium cotransport
   Choline [periplasm] + Sodium [periplasm] -> Choline [cytosol] + Sodium [cytosol]
   Genes: k141_55_2

343. D-carnitine transport via ABC system (periplasm)
   ATP [cytosol] + D-Carnitine [periplasm] + H2O [cytosol] -> ADP [cytosol] + D-Carnitine [cytosol] + H+ [cytosol] + Phosphate [cytosol]
   Genes: k141_230_76 and k141_230_77 and k141_230_78

344. L-carnitine/D-carnitine antiporter (periplasm)
   D-Carnitine [cytosol] + L-Carnitine [periplasm] -> D-Carnitine [periplasm] + L-Carnitine [cytosol]
   Genes: k141_196_107

345. D-carnitine outward transport (H+ antiport)
   D-Carnitine [periplasm] + H+ [periplasm] -> D-Carnitine [cytosol] + H+ [cytosol]
   Genes: k141_216_11

346. Chromate transport via ABC system (periplasm)
   ATP [cytosol] + Chromate [periplasm] + H2O [cytosol] -> ADP [cytosol] + Chromate [cytosol] + H+ [cytosol] + Phosphate [cytosol]
   Genes: k141_1_67 and k141_23_101 and k141_23_102 and k141_23_103

347. Chromate transport out via proton antiport (cytoplasm to periplasm)
   Chromate [cytosol] + H+ [periplasm] -> Chromate [periplasm] + H+ [cytosol]

348. L cystine uptake via ABC system periplasm, EC 3.6.3.21
   ATP [cytosol] + L Cystine [periplasm] + H2O [cytosol] -> ADP [cytosol] + L Cystine [cytosol] + H+ [cytosol] + Phosphate [cytosol]

349. Cystine efflux transport
   L Cystine [cytosol] -> L Cystine [periplasm]
   Genes: k141_1_93

350. L-cysteine export via ABC system (cytoplasm to periplasm), EC 3.6.3.21
   ATP [cytosol] + L-Cysteine [cytosol] + H2O [cytosol] -> ADP [cytosol] + L-Cysteine [periplasm] + H+ [cytosol] + Phosphate [cytosol]
   Genes: k141_38_69 and k141_38_70

351. L-cysteine uptake via ABC system (periplasm), EC 3.6.3.21
   ATP [cytosol] + L-Cysteine [periplasm] + H2O [cytosol] -> ADP [cytosol] + L-Cysteine [cytosol] + H+ [cytosol] + Phosphate [cytosol]
   Genes: k141_232_117 and k141_232_118 and k141_232_120

352. L-cysteine export via facilitated transport
   L-Cysteine [cytosol] -> L-Cysteine [periplasm]
   Genes: k141_200_30 or k141_94_44

353. D-arabinose transport via ABC system (periplasm)
   D Arabinose [periplasm] + ATP [cytosol] + H2O [cytosol] -> ADP [cytosol] + D Arabinose [cytosol] + H+ [cytosol] + Phosphate [cytosol]
   Genes: k141_232_102 and k141_232_103 and k141_232_104

354. D-arabinose transport via proton antiport (periplasm)
   D Arabinose [cytosol] + H+ [periplasm] -> D Arabinose [periplasm] + H+ [cytosol]
   Genes: k141_94_49

355. D-arabinose transport via proton symport (periplasm)
   D Arabinose [periplasm] + H+ [periplasm] -> D Arabinose [cytosol] + H+ [cytosol]
   Genes: k141_217_13

356. Formate transport via proton symport (uptake only, periplasm)
   Formate [periplasm] + H+ [periplasm] -> Formate [cytosol] + H+ [cytosol]
   Genes: k141_176_30 or k141_23_20 or k141_38_87

357. Formate transport via diffusion (cytoplasm to periplasm)
   Formate [cytosol] -> Formate [periplasm]
   Genes: k141_23_20 or k141_38_87

358. Oxalate:Formate antiporter (periplasm)
   Formate [cytosol] + Oxalate [periplasm] <-> Formate [periplasm] + Oxalate [cytosol]
   Genes: k141_130_16

359. Glycine betaine transport via ABC system (periplasm)
   ATP [cytosol] + Glycine betaine [periplasm] + H2O [cytosol] -> ADP [cytosol] + Glycine betaine [cytosol] + H+ [cytosol] + Phosphate [cytosol]
   Genes: (k141_118_31 and k141_118_32) or (k141_230_77 and k141_230_78) or (k141_118_31 and k141_118_32 and k141_118_33) or (k141_230_76 and k141_230_77 and k141_230_78) or (k141_118_31 and k141_118_32 and k141_118_33 and k141_118_34)

360. Glycine betaine transport via proton antiport (periplasm)
   Glycine betaine [cytosol] + H+ [periplasm] -> Glycine betaine [periplasm] + H+ [cytosol]
   Genes: k141_232_137

361. Glycine betaine transport via proton symport (periplasm)
   Glycine betaine [periplasm] + H+ [periplasm] -> Glycine betaine [cytosol] + H+ [cytosol]
   Genes: k141_216_11 or k141_232_5

362. Betaine transport  sodium symport
   Glycine betaine [periplasm] + Sodium [periplasm] -> Glycine betaine [cytosol] + Sodium [cytosol]
   Genes: k141_55_2

363. Glycine transport in via proton symport (periplasm)
   Glycine [periplasm] + H+ [periplasm] -> Glycine [cytosol] + H+ [cytosol]
   Genes: k141_106_95 or k141_232_5 or k141_83_32

364. Glycine transport via facillitated diffusion
   Glycine [cytosol] <-> Glycine [periplasm]
   Genes: k141_1_77

365. Glycine transport in via sodium symport (periplasm)
   Glycine [periplasm] + Sodium [periplasm] -> Glycine [cytosol] + Sodium [cytosol]
   Genes: k141_196_73

366. Guanosine transport in via proton symport (periplasm)
   Guanosine [periplasm] + H+ [periplasm] -> Guanosine [cytosol] + H+ [cytosol]
   Genes: k141_122_9

367. Guanosine transport out via proton antiport (periplasm)
   Guanosine [cytosol] + H+ [periplasm] -> Guanosine [periplasm] + H+ [cytosol]
   Genes: k141_97_68

368. Glutathione export via ABC system (cytoplasm to periplasm)
   ATP [cytosol] + Reduced glutathione [cytosol] + H2O [cytosol] -> ADP [cytosol] + Reduced glutathione [periplasm] + H+ [cytosol] + Phosphate [cytosol]
   Genes: k141_59_48 or (k141_38_69 and k141_38_70)

369. Reduced glutathione via ABC system (periplasm)
   ATP [cytosol] + Reduced glutathione [periplasm] + H2O [cytosol] -> ADP [cytosol] + Reduced glutathione [cytosol] + H+ [cytosol] + Phosphate [cytosol]
   Genes: k141_112_29 and k141_112_30 and k141_112_31 and k141_112_32

370. L-isoleucine transport via ABC system (periplasm)
   ATP [cytosol] + H2O [cytosol] + L-Isoleucine [periplasm] -> ADP [cytosol] + H+ [cytosol] + L-Isoleucine [cytosol] + Phosphate [cytosol]
   Genes: (k141_167_54 and k141_167_55 and k141_167_56 and k141_167_57) or (k141_229_24 and k141_229_28 and k141_229_29 and k141_229_30) or (k141_229_24 and k141_229_27 and k141_229_28 and k141_229_29 and k141_229_30) or (k141_229_26 and k141_229_27 and k141_229_28 and k141_229_29 and k141_229_30)

371. L-isoleucine transport out via proton antiport (periplasm)
   H+ [periplasm] + L-Isoleucine [cytosol] -> H+ [cytosol] + L-Isoleucine [periplasm]
   Genes: k141_106_22

372. L-isoleucine reversible transport via proton symport (periplasm)
   H+ [periplasm] + L-Isoleucine [periplasm] -> H+ [cytosol] + L-Isoleucine [cytosol]
   Genes: k141_59_96

373. Inosine transport in via proton symport (periplasm)
   H+ [periplasm] + Inosine [periplasm] -> H+ [cytosol] + Inosine [cytosol]
   Genes: k141_122_9 or k141_176_1 or k141_86_6

374. Inosine transport out via proton antiport (perisplasm)
   H+ [periplasm] + Inosine [cytosol] -> H+ [cytosol] + Inosine [periplasm]
   Genes: k141_97_68

375. Lactose transport via proton aniport (periplasm)
   H+ [periplasm] + Lactose [cytosol] -> H+ [cytosol] + Lactose [periplasm]
   Genes: k141_118_72 or k141_196_137 or k141_94_49

376. Lactose transport via proton symport (periplasm)
   H+ [periplasm] + Lactose [periplasm] -> H+ [cytosol] + Lactose [cytosol]
   Genes: k141_59_145

377. L-leucine transport via ABC system (periplasm)
   ATP [cytosol] + H2O [cytosol] + L-Leucine [periplasm] -> ADP [cytosol] + H+ [cytosol] + L-Leucine [cytosol] + Phosphate [cytosol]
   Genes: (k141_229_28 and k141_229_29 and k141_229_30) or (k141_167_54 and k141_167_55 and k141_167_56 and k141_167_57) or (k141_229_24 and k141_229_28 and k141_229_29 and k141_229_30) or (k141_229_27 and k141_229_28 and k141_229_29 and k141_229_30) or (k141_229_24 and k141_229_27 and k141_229_28 and k141_229_29 and k141_229_30) or (k141_229_26 and k141_229_27 and k141_229_28 and k141_229_29 and k141_229_30)

378. L-leucine transport out via proton antiport (periplasm)
   H+ [periplasm] + L-Leucine [cytosol] -> H+ [cytosol] + L-Leucine [periplasm]
   Genes: k141_106_22 or k141_232_2

379. L-leucine reversible transport via proton symport (periplasm)
   H+ [periplasm] + L-Leucine [periplasm] -> H+ [cytosol] + L-Leucine [cytosol]
   Genes: k141_59_96

380. Melibiose transport in via symport (periplasm)
   H+ [periplasm] + Melibiose [periplasm] -> H+ [cytosol] + Melibiose [cytosol]
   Genes: k141_102_51 or k141_216_1 or k141_59_145 or k141_61_8

381. Melibiose transport in via antiport (periplasm)
   H+ [periplasm] + Melibiose [cytosol] -> H+ [cytosol] + Melibiose [periplasm]
   Genes: k141_94_49

382. L-methionine transport via ABC system (periplasm)
   ATP [cytosol] + H2O [cytosol] + L-Methionine [periplasm] -> ADP [cytosol] + H+ [cytosol] + L-Methionine [cytosol] + Phosphate [cytosol]
   Genes: (k141_196_262 and k141_196_263) or (k141_196_261 and k141_196_262 and k141_196_263) or (k141_167_54 and k141_167_55 and k141_167_56 and k141_167_57)

383. L-methionine tranport out via proton antiport (periplasm)
   H+ [periplasm] + L-Methionine [cytosol] -> H+ [cytosol] + L-Methionine [periplasm]
   Genes: k141_106_22 or k141_232_2

384. Manganese transport in via permease (no H+)
   Manganese [cytosol] -> Manganese [periplasm]
   Genes: k141_232_25

385. Manganese (Mn+2) transport in via proton symport (periplasm)
   H+ [periplasm] + Manganese [periplasm] -> H+ [cytosol] + Manganese [cytosol]
   Genes: k141_176_2 or (k141_207_3 and k141_207_4 and k141_207_5)

386. Protoheme transport via ABC system  periplasm to cytosol
   ATP [cytosol] + H2O [cytosol] + Protoheme [periplasm] -> ADP [cytosol] + H+ [cytosol] + Protoheme [cytosol] + Phosphate [cytosol]
   Genes: k141_101_2 and k141_180_86 and k141_180_88

387. Protoheme transport via ABC system (periplasm), EC 3.6.3.41
   ATP [cytosol] + H2O [cytosol] + Protoheme [cytosol] -> ADP [cytosol] + H+ [cytosol] + Protoheme [periplasm] + Phosphate [cytosol]
   Genes: (k141_118_100 and k141_118_101 and k141_118_99) or (k141_118_100 and k141_118_101 and k141_118_97 and k141_118_98 and k141_118_99)

388. L-phenylalanine reversible transport via proton symport (periplasm)
   H+ [periplasm] + L-Phenylalanine [periplasm] -> H+ [cytosol] + L-Phenylalanine [cytosol]
   Genes: k141_136_23 or k141_196_175 or k141_229_11 or k141_41_48

389. L-phenylalanine transport out (periplasm)
   L-Phenylalanine [cytosol] -> L-Phenylalanine [periplasm]
   Genes: k141_136_23

390. L-serine reversible transport via proton symport (periplasm)
   H+ [periplasm] + L-Serine [periplasm] -> H+ [cytosol] + L-Serine [cytosol]
   Genes: k141_141_47 or k141_217_56

391. L-serine export via facilitated transport
   L-Serine [cytosol] -> L-Serine [periplasm]
   Genes: k141_94_44

392. L-serine via sodium symport (periplasm)
   Sodium [periplasm] + L-Serine [periplasm] -> Sodium [cytosol] + L-Serine [cytosol]
   Genes: k141_141_22

393. Spermidine transport via ABC system (periplasm), EC 3.6.3.31
   ATP [cytosol] + H2O [cytosol] + Spermidine [periplasm] -> ADP [cytosol] + H+ [cytosol] + Phosphate [cytosol] + Spermidine [cytosol]
   Genes: (k141_220_33 and k141_220_34) or (k141_38_40 and k141_84_15) or (k141_220_33 and k141_220_34 and k141_220_36) or (k141_220_33 and k141_220_34 and k141_220_35 and k141_220_36) or (k141_84_15 and k141_84_16 and k141_84_17 and k141_84_18)

394. Spermidine transport out via proton antiport (periplasm)
   H+ [periplasm] + Spermidine [cytosol] -> H+ [cytosol] + Spermidine [periplasm]
   Genes: k141_94_13 and k141_94_14

395. L-threonine transport via ABC system (periplasm)
   ATP [cytosol] + H2O [cytosol] + L-Threonine [periplasm] -> ADP [cytosol] + H+ [cytosol] + Phosphate [cytosol] + L-Threonine [cytosol]
   Genes: (k141_229_24 and k141_229_27 and k141_229_28 and k141_229_29 and k141_229_30) or (k141_229_26 and k141_229_27 and k141_229_28 and k141_229_29 and k141_229_30)

396. L-threonine efflux transport via proton antiport (periplasm)
   H+ [periplasm] + L-Threonine [cytosol] -> H+ [cytosol] + L-Threonine [periplasm]
   Genes: k141_112_48 or k141_83_55

397. L-threonine reversible transport via proton symport (periplasm)
   H+ [periplasm] + L-Threonine [periplasm] -> H+ [cytosol] + L-Threonine [cytosol]
   Genes: k141_141_47

398. L-threonine  via sodium symport (periplasm)
   Sodium [periplasm] + L-Threonine [periplasm] -> Sodium [cytosol] + L-Threonine [cytosol]
   Genes: k141_141_22

399. L-tryptophan reversible transport via proton symport (periplasm)
   H+ [periplasm] + L-Tryptophan [periplasm] -> H+ [cytosol] + L-Tryptophan [cytosol]
   Genes: k141_136_23 or k141_141_91 or k141_196_175 or k141_19_8 or k141_229_11

400. L-tryptophan transport out (periplasm)
   L-Tryptophan [cytosol] -> L-Tryptophan [periplasm]
   Genes: k141_136_23

401. L-tyrosine reversible transport via proton symport (periplasm)
   H+ [periplasm] + L-Tyrosine [periplasm] -> H+ [cytosol] + L-Tyrosine [cytosol]
   Genes: k141_136_23 or k141_196_175 or k141_229_11 or k141_232_110 or k141_41_48

402. L-tyrosine transport out (periplasm)
   L-Tyrosine [cytosol] -> L-Tyrosine [periplasm]
   Genes: k141_136_23

403. L-valine transport via ABC system (periplasm)
   ATP [cytosol] + H2O [cytosol] + L-Valine [periplasm] -> ADP [cytosol] + H+ [cytosol] + Phosphate [cytosol] + L-Valine [cytosol]
   Genes: (k141_167_54 and k141_167_55 and k141_167_56 and k141_167_57) or (k141_229_24 and k141_229_28 and k141_229_29 and k141_229_30) or (k141_229_24 and k141_229_27 and k141_229_28 and k141_229_29 and k141_229_30) or (k141_229_26 and k141_229_27 and k141_229_28 and k141_229_29 and k141_229_30)

404. L-valine transport out via proton antiport (periplasm)
   H+ [periplasm] + L-Valine [cytosol] -> H+ [cytosol] + L-Valine [periplasm]
   Genes: k141_106_22 or (k141_230_73 and k141_230_74)

405. L-valine reversible transport via proton symport (periplasm)
   H+ [periplasm] + L-Valine [periplasm] -> H+ [cytosol] + L-Valine [cytosol]
   Genes: k141_59_96 or (k141_230_73 and k141_230_74)